AGORA 1.03 Eubacterium limosum KIST612: Aminosugar metabolism
Organism: Eubacterium limosum KIST612
13 reactions and 21 genes.

1. Hexosaminidase, EC 3.2.1.52
   N,N-diacetylchitobiose + H2O <=> 2 N-acetyl-D-glucosamine  (cytosol)
   Genes: g.3647.peg.2929

2. UDP-N-Acetylglucosamine Diphosphorylase, EC 2.7.7.23
   N-Acetyl-D-glucosamine 1-phosphate + H+ + UTP => Diphosphate + UDP-N-acetyl-alpha-D-glucosamine(2-)  (cytosol)
   Genes: 903814.3.peg.3525

3. UDP-N-acetylglucosamine 2-epimerase, EC 5.1.3.14
   UDP-N-acetyl-alpha-D-glucosamine(2-) <=> UDP-N-acetyl-D-mannosamine  (cytosol)

4. beta-1,4-N-acetylmannosaminyltransferase
   UDP-N-acetyl-D-mannosamine + Undecaprenyl diphospho N-acetyl-glucosamine <=> N-Acetyl-beta-D-mannosaminyl-1,4-N-acetyl-D- glucosaminyldiphosphoundecaprenol + H+ + UDP  (cytosol)
   Genes: unknown gene

5. UDP-N-Acetylglucosamine 4-Epimerase, EC 5.1.3.2, 5.1.3.7
   UDP-N-acetyl-alpha-D-glucosamine(2-) <=> UDP-N-acetyl-D-galactosamine(2-)  (cytosol)
   Genes: g.3647.peg.1999 or g.3647.peg.1704 or g.3647.peg.1272 or g.3647.peg.1859 or g.3647.peg.1346 or g.3647.peg.1250 or g.3647.peg.452 or g.3647.peg.944 or g.3647.peg.2668 or g.3647.peg.3558

6. UDP-N-acetylglucosamine 1-carboxyvinyltransferase (EC 2.5.1.7)
   Phosphoenolpyruvate + UDP-N-acetyl-alpha-D-glucosamine(2-) <=> phosphate + UDP-N-acetyl-3-O-(1-carboxyvinyl)-D-glucosamine  (cytosol)
   Genes: g.3647.peg.675

7. N-acetylneuraminate synthase
   N-acetyl-D-mannosamine + H2O + Phosphoenolpyruvate => N-acetylneuraminate + phosphate  (cytosol)
   Genes: g.3647.peg.1581

8. N-Acetylneuraminate lyase, EC 4.1.3.3
   N-acetylneuraminate => N-acetyl-D-mannosamine + pyruvate  (cytosol)
   Genes: g.3647.peg.3048 or g.3647.peg.3048

9. N-Acetyl-D-Mannosamine Kinase, EC 2.7.1.60
   N-acetyl-D-mannosamine + ATP => N-acetyl-D-mannosamine 6-phosphate(2-) + ADP + H+  (cytosol)
   Genes: g.3647.peg.3391

10. N-acetylmannosamine 6-phosphate epimerase, EC 5.1.3.9
   N-acetyl-D-mannosamine 6-phosphate(2-) <=> N-acetyl-D-glucosamine 6-phosphate(2-)  (cytosol)
   Genes: g.3647.peg.3489 or g.3647.peg.13

11. N-Acetylglucosamine-6-Phosphate Deacetylase, EC 3.5.1.25
   N-acetyl-D-glucosamine 6-phosphate(2-) + H2O => acetate + D-Glucosamine 6-phosphate  (cytosol)
   Genes: g.3647.peg.3696

12. Glucosamine-6-Phosphate Deaminase, EC 3.5.99.6
   D-Glucosamine 6-phosphate + H2O => D-Fructose 6-phosphate + Ammonium  (cytosol)
   Genes: g.3647.peg.3347

13. Glutamine-Fructose-6-Phosphate Transaminase, EC 2.6.1.16
   D-Fructose 6-phosphate + L-glutamine => D-Glucosamine 6-phosphate + L-glutamate(1-)  (cytosol)
   Genes: 903814.3.peg.448